One subsystem of bin47.mdl (vicru93/Community-scale-metabolic-modelling-in-AD), a genome-scale metabolic model of an organism or community that the file does not name: 33 reactions and 24 genes.
The model file names no subsystems; reactions are grouped by the subsystem or pathway that their identifiers have in BiGG, VMH, KEGG or MetaCyc, so a group may be only a fragment of its pathway.

1. XTP pyrophosphohydrolase, EC 3.6.1.19, 3.6.1.66, 3.6.1.-
   H2O + XTP -> PPi + 2 H+ + XMP  (cytosol)
   Genes: bin47.fa_assembly.RAST.CDS.329

2. Xanthosine-5'-phosphate:ammonia ligase (AMP-forming), EC 6.3.4.1, 6.3.5.2
   ATP + NH3 + XMP -> GMP + PPi + AMP + 3 H+  (cytosol)

3. ATP:GMP phosphotransferase, EC 2.7.4.8
   ATP + H+ + GMP -> ADP + GDP  (cytosol)

4. guanosine-3',5'-bis(diphosphate) 3'-diphosphohydrolase, EC 3.1.7.2
   H2O + Guanosine 3',5'-bis(diphosphate) -> PPi + GDP  (cytosol)
   Genes: bin47.fa_assembly.RAST.CDS.445 and bin47.fa_assembly.RAST.CDS.980 and bin47.fa_assembly.RAST.CDS.521 and bin47.fa_assembly.RAST.CDS.668

5. Inosine 5'-triphosphate pyrophosphohydrolase, EC 3.6.1.19, 3.6.1.8, 3.6.1.-
   H2O + ITP -> PPi + 2 H+ + IMP  (cytosol)
   Genes: bin47.fa_assembly.RAST.CDS.329

6. IMP:NAD+ oxidoreductase, EC 1.1.1.205
   H2O + NAD + IMP -> NADH + H+ + XMP  (cytosol)

7. ATP:AMP phosphotransferase, EC 2.7.4.3
   ATP + AMP + H+ <-> 2 ADP  (cytosol)
   Genes: bin47.fa_assembly.RAST.CDS.542_mRNA and bin47.fa_assembly.RAST.CDS.542

8. 2'-Deoxyguanosine 5'-triphosphate:oxydized-thioredoxin 2'-oxidoreductase, EC 1.17.4.2
   GTP + trdrd -> H2O + dGTP + trdox  (cytosol)
   Genes: bin47.fa_assembly.RAST.CDS.375_mRNA and bin47.fa_assembly.RAST.CDS.374_mRNA and bin47.fa_assembly.RAST.CDS.375 and bin47.fa_assembly.RAST.CDS.374

9. dGTP:pyruvate 2-O-phosphotransferase, EC 2.7.1.40
   Pyruvate + dGTP <-> Phosphoenolpyruvate + H+ + dGDP  (cytosol)
   Genes: bin47.fa_assembly.RAST.CDS.1083 and bin47.fa_assembly.RAST.CDS.1083_mRNA

10. dATP:pyruvate 2-O-phosphotransferase, EC 2.7.1.40
   Pyruvate + dATP <-> Phosphoenolpyruvate + H+ + dADP  (cytosol)
   Genes: bin47.fa_assembly.RAST.CDS.1083 and bin47.fa_assembly.RAST.CDS.1083_mRNA

11. ATP:dAMP phosphotransferase, EC 2.7.4.11, 2.7.4.3
   ATP + H+ + dAMP <-> ADP + dADP  (cytosol)
   Genes: bin47.fa_assembly.RAST.CDS.542_mRNA and bin47.fa_assembly.RAST.CDS.542

12. guanosine:phosphate alpha-D-ribosyltransferase, EC 2.4.2.15, 2.4.2.1
   Phosphate + Guanosine <-> Guanine + Ribose 1-phosphate  (cytosol)
   Genes: bin47.fa_assembly.RAST.CDS.572_mRNA and bin47.fa_assembly.RAST.CDS.572

13. Deoxyguanosine:orthophosphate ribosyltransferase, EC 2.4.2.4, 2.4.2.1
   Phosphate + Deoxyguanosine <-> Guanine + deoxyribose-1-phosphate  (cytosol)
   Genes: bin47.fa_assembly.RAST.CDS.572_mRNA and bin47.fa_assembly.RAST.CDS.572

14. Deoxyadenosine:orthophosphate ribosyltransferase, EC 2.4.2.1
   Phosphate + Deoxyadenosine <-> Adenine + deoxyribose-1-phosphate  (cytosol)
   Genes: bin47.fa_assembly.RAST.CDS.572_mRNA and bin47.fa_assembly.RAST.CDS.572

15. Adenosine:phosphate alpha-D-ribosyltransferase, EC 2.4.2.1
   Phosphate + Adenosine <-> Adenine + Ribose 1-phosphate  (cytosol)
   Genes: bin47.fa_assembly.RAST.CDS.572_mRNA and bin47.fa_assembly.RAST.CDS.572

16. inosine:phosphate alpha-D-ribosyltransferase, EC 2.4.2.15, 2.4.2.1
   Phosphate + Inosine <-> HYXN + Ribose 1-phosphate  (cytosol)
   Genes: bin47.fa_assembly.RAST.CDS.572_mRNA and bin47.fa_assembly.RAST.CDS.572

17. Deoxyinosine:orthophosphate ribosyltransferase, EC 2.4.2.4, 2.4.2.1
   Phosphate + Deoxyinosine <-> HYXN + deoxyribose-1-phosphate  (cytosol)
   Genes: bin47.fa_assembly.RAST.CDS.572_mRNA and bin47.fa_assembly.RAST.CDS.572

18. Xanthosine:orthophosphate ribosyltransferase, EC 2.4.2.1, 2.4.2.-
   Phosphate + Xanthosine <-> XAN + Ribose 1-phosphate  (cytosol)
   Genes: bin47.fa_assembly.RAST.CDS.572_mRNA and bin47.fa_assembly.RAST.CDS.572

19. GTP:pyruvate 2-O-phosphotransferase, EC 2.7.1.40
   Pyruvate + GTP -> GDP + Phosphoenolpyruvate + H+  (cytosol)
   Genes: bin47.fa_assembly.RAST.CDS.1083 and bin47.fa_assembly.RAST.CDS.1083_mRNA

20. ATP:GTP 3'-diphosphotransferase, EC 2.7.6.5
   ATP + GTP -> AMP + 2 H+ + Guanosine 5'-triphosphate,3'-diphosphate  (cytosol)
   Genes: bin47.fa_assembly.RAST.CDS.445 and bin47.fa_assembly.RAST.CDS.980 and bin47.fa_assembly.RAST.CDS.521 and bin47.fa_assembly.RAST.CDS.668

21. GTP phosphohydrolase (vesicle-releasing), EC 3.6.1.15, 3.6.1.5, 3.6.5.2, 3.6.5.3, 3.6.5.1, 3.6.5.4, 3.6.5.6, 3.6.5.5
   H2O + GTP -> Phosphate + GDP + H+  (cytosol)
   Genes: bin47.fa_assembly.RAST.CDS.269_mRNA and bin47.fa_assembly.RAST.CDS.269

22. 2'-Deoxyguanosine 5'-diphosphate:oxidized-thioredoxin 2'-oxidoreductase, EC 1.17.4.1
   GDP + trdrd -> H2O + dGDP + trdox  (cytosol)
   Genes: bin47.fa_assembly.RAST.CDS.80

23. ATP:carbamate phosphotransferase, EC 2.7.2.2
   ATP + CO2 + NH3 <-> ADP + 2 H+ + Carbamoylphosphate  (cytosol)
   Genes: bin47.fa_assembly.RAST.CDS.218_mRNA and bin47.fa_assembly.RAST.CDS.218

24. 2'-Deoxyinosine-5'-triphosphate pyrophosphohydrolase, EC 3.6.1.19, 3.6.1.-
   H2O + dITP -> PPi + 2 H+ + dIMP  (cytosol)
   Genes: bin47.fa_assembly.RAST.CDS.329

25. Deoxyadenosine aminohydrolase, EC 3.5.4.4
   H2O + H+ + Deoxyadenosine -> NH3 + Deoxyinosine  (cytosol)
   Genes: bin47.fa_assembly.RAST.CDS.584 and bin47.fa_assembly.RAST.CDS.584_mRNA and bin47.fa_assembly.RAST.CDS.271 and bin47.fa_assembly.RAST.CDS.271_mRNA

26. Adenosine aminohydrolase, EC 3.5.4.4
   H2O + H+ + Adenosine -> NH3 + Inosine  (cytosol)
   Genes: bin47.fa_assembly.RAST.CDS.584 and bin47.fa_assembly.RAST.CDS.584_mRNA and bin47.fa_assembly.RAST.CDS.271 and bin47.fa_assembly.RAST.CDS.271_mRNA

27. 2'-Deoxyadenosine 5'-triphosphate:oxydized-thioredoxin 2'-oxidoreductase, EC 1.17.4.2
   ATP + trdrd -> H2O + dATP + trdox  (cytosol)
   Genes: bin47.fa_assembly.RAST.CDS.375_mRNA and bin47.fa_assembly.RAST.CDS.374_mRNA and bin47.fa_assembly.RAST.CDS.375 and bin47.fa_assembly.RAST.CDS.374

28. rxn04457
   5-Hydroxy-2-oxo-4-ureido-2,5-dihydro-1H-imidazole-5-carboxylate -> CO2 + (R)-Allantoin  (cytosol)

29. ATP hydrolysis, EC 3.6.1.15, 3.6.1.5, 3.6.3.37, 3.6.3.2, 3.6.3.16, 3.6.3.14, 3.6.3.30, 3.6.3.38, 3.6.3.19, 3.6.3.55, 3.6.3.3, 3.6.3.27, 3.6.3.17, 3.6.3.46, 3.6.3.18, 3.6.3.34, 3.6.3.36, 3.6.3.8, 3.6.3.25, 3.6.3.39, 3.6.3.40, 3.6.3.54, 3.6.3.6, 3.6.3.5, 3.6.4.9, 3.6.4.7, 3.6.3.9, 3.6.3.4, 3.6.3.48, 3.6.4.10, 3.6.4.12, 3.6.3.47, 3.6.3.15, 3.6.3.11, 3.6.3.20, 3.6.3.35, 3.6.4.11, 3.6.1.3, 3.6.3.22, 3.6.3.24, 3.6.3.53, 3.6.3.32, 3.6.3.26, 3.6.3.33, 3.6.4.4, 3.6.4.6, 3.6.3.44, 3.6.3.51, 3.6.3.10, 3.6.3.29, 3.6.4.8, 3.6.3.43, 3.6.3.21, 3.6.3.52, 3.6.4.2, 3.6.3.1, 3.6.4.3, 3.6.3.49, 3.6.4.5, 3.6.3.12, 3.6.3.7, 3.6.3.41, 3.6.3.42, 3.6.3.28, 3.6.1.8, 3.6.3.31, 3.6.3.50, 3.6.3.23, 3.6.4.1, 3.6.4.13
   ATP + H2O -> ADP + Phosphate + H+  (cytosol)

30. ATP:GDP phosphotransferase, EC 2.7.4.6
   ATP + GDP -> ADP + GTP  (cytosol)

31. 10-Formyltetrahydrofolate:5'-phosphoribosyl-5-amino-4-imidazolecarboxamide formyltransferase, EC 2.1.2.3
   10-Formyltetrahydrofolate + AICAR -> Tetrahydrofolate + FAICAR  (cytosol)

32. IMP 1,2-hydrolase (decyclizing), EC 2.1.2.3, 3.5.4.10
   FAICAR -> H2O + IMP  (cytosol)

33. ATP:adenosine 5'-phosphotransferase, EC 2.7.1.20, 2.7.1.74
   ATP + Adenosine -> ADP + AMP + H+  (cytosol)

Subsystem: Purine metabolism